Aminobenzoate degradation in Salmonella enterica subsp enterica serovar Agona str 33 A 05
Subsystem of AGORA2 Salmonella enterica subsp enterica serovar Agona str 33 A 05, a genome-scale metabolic model of Salmonella enterica subsp enterica serovar Agona str 33 A 05, version 2.01. It holds 9 reactions and 11 genes.

1. 4 hydroxybenzoate carboxy lyase phenol forming (4HBZCL)
   4-hydroxybenzoate + H+ ⇌ CO2 + Phenol  (cytosol)
   Genes: SA33_RS09540

2. Aryl dialkyl phosphate hydrolase (ADAPH)
   Aryl dialkyl phosphate + H2O ⇌ Dialkyl phosphate + H+ + Phenol  (cytosol)
   Genes: WP_001079739.1 or SA33_RS16800

3. 4-Nitrophenyl phosphate phosphohydrolase (4NTPPH2), EC 3.1.3.1, 3.1.3.2, 3.1.3.41
   4-nitrophenyl phosphate(2-) + H2O → H+ + phosphate + 4-Hydroxynitrobenzene, p-Nitrophenol  (cytosol)
   Genes: WP_000217910.1 or WP_000985574.1

4. ATP:anthranilate N-adenylyltransferase (AAT)
   anthranilate + ATP ⇌ N-Adenylylanthranilate + Diphosphate  (cytosol)
   Genes: SA33_RS24990

5. 4-aminobenzoate,NADPH:oxygen oxidoreductase (1-hydroxylating, decarboxylating) (ABZOOR)
   4-Aminobenzoate + 2 H+ + NADPH + O2 → 4-Aminophenol + CO2 + H2O + NADP+  (cytosol)
   Genes: SA33_RS17675

6. 4-aminobenzoate,NADH:oxygen oxidoreductase (1-hydroxylating, decarboxylating) (ABZOR)
   4-Aminobenzoate + 2 H+ + NADH + O2 → 4-Aminophenol + CO2 + H2O + NAD+  (cytosol)
   Genes: SA33_RS17675

7. Acylamide aminohydrolase (BZAMAH), EC 3.5.1.4
   Benzamide + H2O → benzoate + Ammonium  (cytosol)
   Genes: SA33_RS24210

8. Dihydrophloroglucinol hydrolase (DHPGH)
   Dihydrophloroglucinol + H2O ⇌ 3-Hydroxy-5-oxohexanoate + H+  (cytosol)
   Genes: WP_001098923.1 or SA33_RS19605

9. Mandelonitrile benzaldehyde-lyase (MNBZALDL)
   Benzaldehyde cyanohydrin ⇌ Benzaldehyde + hydrogen cyanide  (cytosol)
   Genes: WP_001186148.1